Butanoate metabolism in Lactobacillus rhamnosus LMS2 1
Subsystem of AGORA2 Lactobacillus rhamnosus LMS2 1, a genome-scale metabolic model of Lactobacillus rhamnosus LMS2 1, version 2.01. It holds 5 reactions and 2 genes.
Reactions are grouped by the subsystem they have in other AGORA2 strains.

1. acetolactate decarboxylase, EC 4.1.1.5
   (S)-2-Acetolactate + H+ -> (R)-Acetoin + CO2  (cytoplasm)
   Genes: 525361.3.peg.2556

2. acetoin dehydrogenase complex, EC 2.3.1.190
   (R)-Acetoin + CoA + NAD+ <-> Acetaldehyde + Acetyl-CoA + H+ + NADH  (cytoplasm)

3. R R butanediol dehydrogenase, EC 1.1.1.4
   R R 2 3 Butanediol + NAD+ <-> (R)-Acetoin + H+ + NADH  (cytoplasm)

4. succinate-semialdehyde dehydrogenase (NAD), reversible, EC 1.2.1.16, 1.2.1.24
   H2O + NAD+ + Succinic semialdehyde <-> 2 H+ + NADH + Succinate  (cytoplasm)
   Genes: 525361.3.peg.2722

5. succinate-semialdehyde dehydrogenase (NADP), reversible, EC 1.2.1.16
   H2O + NADP+ + Succinic semialdehyde <-> 2 H+ + NADPH + Succinate  (cytoplasm)
   Genes: 525361.3.peg.2722